AGORA2 Acinetobacter baumannii IS 251: Fructose and mannose metabolism
Organism: Acinetobacter baumannii IS 251
4 reactions and 5 genes.

1. D-Fructose 1-Phosphate D-Glyceraldehyde-3-Phosphate-Lyase (FBA2), EC 4.1.2.13
   D-Fructose 1-phosphate <=> Dihydroxyacetone phosphate + D-Glyceraldehyde  (cytosol)
   Genes: ACINIS251_RS19595

2. Phosphomannomutase (PMANM), EC 5.4.2.8
   D-Mannose 1-phosphate <=> D-Mannose 6-phosphate  (cytosol)
   Genes: ACINIS251_RS06290 or ACINIS251_RS09280

3. Mannose-6-Phosphate Isomerase (MAN6PI), EC 5.3.1.8
   D-Mannose 6-phosphate <=> D-Fructose 6-phosphate  (cytosol)
   Genes: ACINIS251_RS08840

4. sorbitol-6-phosphate dehydrogenase (SBTPD), EC 1.1.1.140
   Nicotinamide adenine dinucleotide + D-Sorbitol 6-phosphate <=> D-Fructose 6-phosphate + proton + Nicotinamide adenine dinucleotide - reduced  (cytosol)
   Genes: ACINIS251_RS17410

Genes: ACINIS251_RS19595, ACINIS251_RS08840, ACINIS251_RS06290, ACINIS251_RS09280, ACINIS251_RS17410